Cardiolipin Biosynthesis CL(15:0/15:0/a-15:0/i-15:0) (SMP0204505)

Organism: Homo sapiens
Category: Metabolite Pathway / Metabolic

Description
Cardiolipin (CL) is an important component of the inner mitochondrial membrane where it constitutes about 20% of the total lipid composition. It is essential for the optimal function of numerous enzymes that are involved in mitochondrial energy metabolism (Wikipedia). Cardiolipin biosynthesis occurs mainly in the mitochondria, but there also exists an alternative synthesis route for CDP-diacylglycerol that takes place in the endoplasmic reticulum. This second route may supplement this pathway. All membrane-localized enzymes are coloured dark green in the image. First, dihydroxyacetone phosphate (or glycerone phosphate) from glycolysis is used by the cytosolic enzyme glycerol-3-phosphate dehydrogenase [NAD(+)] to synthesize sn-glycerol 3-phosphate. Second, the mitochondrial outer membrane enzyme glycerol-3-phosphate acyltransferase esterifies an acyl-group to the sn-1 position of sn-glycerol 3-phosphate to form 1-acyl-sn-glycerol 3-phosphate (lysophosphatidic acid or LPA). Third, the enzyme 1-acyl-sn-glycerol-3-phosphate acyltransferase converts LPA into phosphatidic acid (PA or 1,2-diacyl-sn-glycerol 3-phosphate) by esterifying an acyl-group to the sn-2 position of the glycerol backbone. PA is then transferred to the inner mitochondrial membrane to continue cardiolipin synthesis. Fourth, magnesium-dependent phosphatidate cytidylyltransferase catalyzes the conversion of PA into CDP-diacylglycerol. Fifth, CDP-diacylglycerol--glycerol-3-phosphate 3-phosphatidyltransferase synthesizes phosphatidylglycerophosphate (PGP). Sixth, phosphatidylglycerophosphatase and protein-tyrosine phosphatase dephosphorylates PGP to form phosphatidylglycerol (PG). Last, cardiolipin synthase catalyzes the synthesis of cardiolipin by transferring a phosphatidyl group from a second CDP-diacylglycerol to PG. It requires a divalent metal cation cofactor.

Reactions among these elements
1. Dihydroxyacetone phosphate + NADH => Glycerol 3-phosphate + NAD; enzyme: Glycerol-3-phosphate dehydrogenase [NAD(+)], cytoplasmic (GPD1)
2. CDP-DG(15:0/15:0) + Glycerol 3-phosphate => PGP(15:0/15:0) + Cytidine monophosphate; enzyme: CDP-diacylglycerol--glycerol-3-phosphate 3-phosphatidyltransferase, mitochondrial
3. Pentadecanoyl-CoA + Glycerol 3-phosphate => Coenzyme A + LysoPA(15:0/0:0); enzyme: Glycerol-3-phosphate acyltransferase (GPAM), glycerol-3-phosphate acyltransferase
4. LysoPA(15:0/0:0) + Pentadecanoyl-CoA => Coenzyme A + PA(15:0/15:0); enzyme: 1-Acyl-sn-glycerol-3-phosphate acyltransferase epsilon

Proteins
Glycerol-3-phosphate dehydrogenase [NAD(+)], cytoplasmic (GPD1, P21695); 1-Acyl-sn-glycerol-3-phosphate acyltransferase epsilon (AGPAT5, Q9NUQ2); Phosphatidate cytidylyltransferase 2 (CDS2, O95674); CDP-diacylglycerol--glycerol-3-phosphate 3-phosphatidyltransferase, mitochondrial (PGS1, Q32NB8); Phosphatidylglycerophosphatase and protein-tyrosine phosphatase 1 (PTPMT1, Q8WUK0); Cardiolipin synthase (CRLS1, Q9UJA2); Glycerol-3-phosphate acyltransferase

Genes in the diagram
GPAM

Metabolites
CDP-DG(15:0/15:0); CDP-DG(a-15:0/i-15:0); Coenzyme A; Cytidine monophosphate; Cytidine triphosphate; Dihydroxyacetone phosphate; Glycerol 3-phosphate; Hydrogen Ion; LysoPA(15:0/0:0); NAD; NADH; PA(15:0/15:0); Pentadecanoyl-CoA; PG(16:0/16:0); PGP(15:0/15:0); Phosphate; Pyrophosphate; Water

References
PMID 16678169, PMID 21173190, PMID 22409430, PMID 18238778, PMID 16460752, PMID 24549054, PMID 7772607, PMID 14702039, PMID 17974005